1262946.0 (lanl/friendlyNets): Starch and sucrose metabolism
Organism: Roseburia sp. CAG:380
9 reactions and 13 genes.
The model file names no subsystems; reactions are grouped by the subsystem or pathway that their identifiers have in BiGG, VMH, KEGG or MetaCyc, so a group may be only a fragment of its pathway.

- Maltose + H2O -> 2 D-Glucose in the cytosol. maltose glucohydrolase (EC 3.2.1.20), encoded by CDC92337.1.
- Maltose + Maltotetraose <-> D-Glucose + Maltopentaose in the cytosol. Amylomaltase (maltotetraose) (EC 2.4.1.25, 2.4.1.8, 3.2.1.20), encoded by CDC95750.1 or CDC92215.1.
- Phosphate + Maltose <-> beta-D-Glucose 1-phosphate + D-Glucose in the cytosol. Maltose:phosphate 1-beta-D-glucosyltransferase (EC 2.4.1.8), encoded by CDC92214.1 or CDC92330.1 or CDC96523.1.
- Maltose + Maltopentaose <-> Maltohexaose + D-Glucose in the cytosol. Amylomaltase (maltopentaose) (EC 2.4.1.25, 2.4.1.8, 3.2.1.20), encoded by CDC95750.1 or CDC92215.1.
- Amylotriose + Maltose <-> D-Glucose + Maltotetraose in the cytosol. Amylomaltase (maltotriose) (EC 2.4.1.25, 2.4.1.8, 3.2.1.20), encoded by CDC95750.1 or CDC92215.1.
- Phosphate + CELB <-> D-Glucose + Glucose-1-phosphate in the cytosol. cellobiose:phosphate alpha-D-glucosyltransferase (EC 2.4.1.20), encoded by CDC95387.1.
- ATP + Glucose-1-phosphate -> ADPglucose + PPi in the cytosol. ATP:alpha-D-glucose-1-phosphate adenylyltransferase (EC 2.7.7.27), encoded by CDC93917.1 or CDC93919.1.
- CTP + Glucose-1-phosphate -> PPi + CDP-glucose in the cytosol. CTP:alpha-D-glucose-1-phosphate cytidylyltransferase (EC 2.7.7.33), encoded by CDC93837.1.
- CELB + H2O -> 2 D-Glucose in the cytosol. cellobiose glucohydrolase (EC 3.2.1.21, 3.2.1.74), encoded by CDC96065.1 or CDC94486.1 or CDC96053.1.

Genes: CDC92337.1, CDC95750.1, CDC92215.1, CDC93917.1, CDC93919.1, CDC92214.1, CDC92330.1, CDC96523.1, CDC93837.1, CDC96065.1, CDC94486.1, CDC96053.1, CDC95387.1